Lipopolysaccharide biosynthesis in Escherichia coli KTE212
Subsystem of AGORA2 Escherichia coli KTE212, a genome-scale metabolic model of Escherichia coli KTE212, version 2.01. It holds 30 reactions and 28 genes.

- D-Arabinose 5-phosphate + H2O + Phosphoenolpyruvate <=> 3-Deoxy-D-manno-octulosonate 8-phosphate + phosphate in the cytosol. 3-deoxy-D-manno-octulosonic-acid 8-phosphate synthease, reversible (EC 2.5.1.55), encoded by A15Y_RS15480.
- H2O + 3-Deoxy-D-manno-octulosonate 8-phosphate => 3-Deoxy-D-manno-2-octulosonate + phosphate in the cytosol. 3-deoxy-manno-octulosonate-8-phosphatase (EC 3.1.3.45), encoded by A15Y_RS05500.
- CTP + 3-Deoxy-D-manno-2-octulosonate => CMP-3-deoxy-D-manno-octulosonate + Diphosphate in the cytosol. 3-deoxy-manno-octulosonate cytidylyltransferase (EC 2.7.7.38), encoded by (A15Y_RS16965 or WP_000011603.1) or (A15Y_RS20850 or WP_032144348.1 or A15Y_RS14675).
- CMP-3-deoxy-D-manno-octulosonate + KDO-lipid IV(A) <=> CMP + H+ + KDO(2)-lipid IV(A) in the cytosol. 3-deoxy-D-manno-octulosonic acid transferase (EC 2.4.99.13), no gene assigned.
- Dodecanoyl-ACP (n-C12:0ACP) + KDO(2)-lipid IV(A) => acyl carrier protein + KDO(2)-lipid IV(A) with laurate in the cytosol. Endotoxin Synthesis (lauroyl transferase) (EC 2.3.1.-), encoded by A15Y_RS09470 or A15Y_RS16315 or A15Y_RS12205.
- KDO(2)-lipid IV(A) with laurate + Myristoyl-ACP (n-C14:0ACP) => acyl carrier protein + KDO(2)-lipid (A) in the cytosol. Endotoxin Synthesis (myristoyl transferase) (EC 2.3.1.-), no gene assigned.
- ADP-L-glycero-D-manno-heptose + KDO(2)-lipid (A) => ADP + H+ + heptosyl-kdo2-lipidA in the cytosol. heptosyltransferase I (LPS core synthesis) (EC 2.4.1.-), encoded by A15Y_RS03425.
- ADP-L-glycero-D-manno-heptose + heptosyl-kdo2-lipidA => ADP + H+ + heptosyl-heptosyl-kdo2-lipidA in the cytosol. heptosyltransferase II (LPS core synthesis) (EC 2.4.1.-), encoded by A15Y_RS03430.
- ATP + heptosyl-heptosyl-kdo2-lipidA => ADP + H+ + phospho-heptosyl-heptosyl-kdo2-lipidA in the cytosol. LPS heptose kinase I (LPS core synthesis) (EC 2.7.1.166), encoded by A15Y_RS03390.
- ADP-L-glycero-D-manno-heptose + phospho-heptosyl-heptosyl-kdo2-lipidA => ADP + H+ + heptosyl-phospho-heptosyl-heptosyl-kdo2-lipidA in the cytosol. heptosyltransferase III (LPS core synthesis) (EC 2.4.1.-), encoded by A15Y_RS03380.
- ATP + heptosyl-phospho-heptosyl-heptosyl-kdo2-lipidA => ADP + H+ + phospho-heptosyl-phospho-heptosyl-heptosyl-kdo2-lipidA in the cytosol. LPS heptose kinase II (LPS core synthesis) (EC 2.7.1.167), encoded by A15Y_RS03405.
- CMP-3-deoxy-D-manno-octulosonate + phospho-heptosyl-phospho-heptosyl-heptosyl-kdo2-lipidA => CMP + H+ + kdo-phospho-heptosyl-phospho-heptosyl-heptosyl-kdo2-lipidA in the cytosol. 3-deoxy-D-manno-octulosonic acid transferase III (LPS core biosynthesis) (EC 2.4.99.12), no gene assigned.
- dTDP-L-rhamnose + kdo-phospho-heptosyl-phospho-heptosyl-heptosyl-kdo2-lipidA => dTDP + H+ + inner core oligosaccharide lipid A (E coli) in the cytosol. rhamnosyltransferase I (LPS core biosynthesis) (EC 2.4.1.-), no gene assigned.
- inner core oligosaccharide lipid A (E coli) + UDPglucose => glucosyl-inner core oligosaccharide lipid A + H+ + UDP in the cytosol. glucosyltransferase I (LPS core synthesis) (EC 2.4.1.-), encoded by A15Y_RS03385.
- glucosyl-inner core oligosaccharide lipid A + UDPglucose => galactosyl-glucosyl-inner core oligosaccharide lipid A + H+ + UDP in the cytosol. galactosyltransferase I (LPS core synthesis) (EC 2.4.1.-), no gene assigned.
- galactosyl-glucosyl-inner core oligosaccharide lipid A + UDPglucose => glucosyl-galactosyl-glucosyl-inner core oligosaccharide lipid A + H+ + UDP in the cytosol. glucosyltransferase II (LPS core synthesis) (EC 2.4.1.-), no gene assigned.
- glucosyl-galactosyl-glucosyl-inner core oligosaccharide lipid A + UDPglucose => glucosyl-glucosyl-galactosyl-glucosyl-inner core oligosaccharide lipid A + H+ + UDP in the cytosol. glucosyltransferase III (LPS core synthesis) (EC 2.4.1.-), encoded by A15Y_RS03410.
- ADP-L-glycero-D-manno-heptose + glucosyl-glucosyl-galactosyl-glucosyl-inner core oligosaccharide lipid A => ADP + core oligosaccharide lipid A + H+ in the cytosol. heptosyltransferase IV (LPS core synthesis) (EC 2.4.1.56), no gene assigned.
- CMP-3-deoxy-D-manno-octulosonate + 2,3,23-Tetrakis(beta-hydroxymyristoyl)-D-glucosaminyl-1,6-beta-D-glucosamine 1,4-bisphosphate => CMP + H+ + KDO-lipid IV(A) in the cytosol. 3-deoxy-D-manno-octulosonic acid transferase (EC 2.4.99.12), no gene assigned.
- Sedoheptulose 7-phosphate <=> D-Glycero-D-manno-heptose 7-phosphate in the cytosol. sedoheptulose 7-phosphate isomerase (reversible) (EC 5.3.1.-), no gene assigned.
- ATP + D-Glycero-D-manno-heptose 7-phosphate => ADP + D-Glycero-D-manno-heptose 1,7-bisphosphate + H+ in the cytosol. D-glycero-D-manno-heptose 7-phosphate kinase (EC 2.7.1.167, 2.7.7.70), no gene assigned.
- D-Glycero-D-manno-heptose 1,7-bisphosphate + H2O => D-Glycero-D-manno-heptose 1-phosphate + phosphate in the cytosol. D-glycero-D-manno-heptose 1,7-bisphosphate phosphatase (EC 3.1.3.82, 3.1.3.83), encoded by A15Y_RS20720 or WP_001299673.1.
- ATP + D-Glycero-D-manno-heptose 1-phosphate + H+ => ADP-D-glycero-D-manno-heptose + Diphosphate in the cytosol. D-glycero-D-manno-hepose 1-phosphate adenyltransferase (EC 2.7.1.167, 2.7.7.70), no gene assigned.
- ADP-D-glycero-D-manno-heptose => ADP-L-glycero-D-manno-heptose in the cytosol. ADP-D-glycero-D-manno-heptose epimerase (EC 5.1.3.20), encoded by A15Y_RS03435.
- dTDP-4-dehydro-6-deoxy-L-mannose(2-) + H+ + NADPH <=> dTDP-L-rhamnose + NADP+ in the cytosol. dTDP-4-dehydrorhamnose reductase, reversible (EC 1.1.1.133), no gene assigned.
- H2O + UDP-3-O-(3-hydroxytetradecanoyl)-N-acetylglucosamine => Acetate + UDP-3-O-(3-hydroxytetradecanoyl)-D-glucosamine in the cytosol. UDP-3-O-acetylglucosamine deacetylase (EC 3.5.1.108), encoded by A15Y_RS21230 or WP_000595482.1.
- (R)-3-Hydroxytetradecanoyl-[acyl-carrier protein] + UDP-3-O-(3-hydroxytetradecanoyl)-D-glucosamine => acyl carrier protein + H+ + UDP-2,3-bis(3-hydroxytetradecanoyl)glucosamine in the cytosol. UDP-3-O-(3-hydroxymyristoyl)glucosamine acyltransferase (EC 2.3.1.191), encoded by A15Y_RS20830.
- 2,3-Bis(3-hydroxytetradecanoyl)-beta-D-glucosaminyl 1-phosphate + UDP-2,3-bis(3-hydroxytetradecanoyl)glucosamine => H+ + Lipid A Disaccharide + UDP in the cytosol. Lipid A disaccaride synthase (EC 2.4.1.182), encoded by A15Y_RS20815 or WP_000139654.1.
- ATP + Lipid A Disaccharide => ADP + H+ + 2,3,23-Tetrakis(beta-hydroxymyristoyl)-D-glucosaminyl-1,6-beta-D-glucosamine 1,4-bisphosphate in the cytosol. Tetraacyldisaccharide 4kinase (EC 2.7.1.130), encoded by A15Y_RS16980 or WP_000570540.1.
- H2O + UDP-2,3-bis(3-hydroxytetradecanoyl)glucosamine => 2 H+ + 2,3-Bis(3-hydroxytetradecanoyl)-beta-D-glucosaminyl 1-phosphate + UMP in the cytosol. UDP-sugar hydrolase (EC 3.6.1.45), encoded by A15Y_RS18775.